A KEGG organism pathway
Organism: Leclercia sp. LSNIH3 (Prokaryotes > Bacteria > Enterobacteria > Leclercia)
Genes are placed on KEGG's reference pathway by orthology. The organism may not use every step.

## Interactions and regulation (reference wiring, genes placed by orthology)
  Sulfate/Thiosulfate is linked to the complex of C3F35_18310 [cysA] + cysW + C3F35_18300 [cysU] + C3F35_18295 [cysP] (relation type not given).
  Orthophosphate is linked to the complex of C3F35_11710 [pstB] + pstA + pstC + C3F35_11725 [pstS] (relation type not given).
  Nitrate/Nitrite/Cyanate is linked to the complex of C3F35_21495 [nrtC] + ntrB + C3F35_21485 [nrtA] (relation type not given).
  L-Lysine/L-Arginine/L-Ornithine is linked to the complex of C3F35_16050 [argT]/C3F35_18860 [argT]/C3F35_22810 [argT] + C3F35_18870 [hisQ] + C3F35_18875 [hisM] + C3F35_18880 [hisP] (relation type not given).
  L-Glutamine is linked to the complex of glnQ + C3F35_04650 [glnP] + C3F35_04645 [glnH] (relation type not given).
  Orthophosphoric monoester is linked to the complex of phnC + phnE + phnD (relation type not given).
  L-Histidine is linked to the complex of C3F35_18880 [hisP] + C3F35_18870 [hisQ] + C3F35_18875 [hisM] + C3F35_18865 [hisJ] (relation type not given).
  Capsular polysaccharide is linked to the complex of C3F35_08760 [kpsM] + C3F35_08765 [kpsT] + C3F35_08770 [kpsE] (relation type not given).
  Taurine is linked to the complex of tauB + C3F35_06905 [tauC] + C3F35_06915 [tauA] (relation type not given).
  Alkanesulfonate is linked to the complex of C3F35_03795 [ssuB] + C3F35_03790 [ssuC] + C3F35_03780 [ssuA] (relation type not given).
  L-Arginine is linked to the complex of C3F35_04245 [artP] + C3F35_04255 [artQ] + artM + C3F35_04250 [artI] + C3F35_04265 [artJ] (relation type not given).
  L-Glutamate/L-Aspartate is linked to the complex of artP + C3F35_05370 [gltJ] + C3F35_05375 [gltK] + C3F35_05365 [gltI] (relation type not given).
  Spermidine/Putrescine is linked to the complex of C3F35_02580 [potA] + C3F35_02585 [potB] + C3F35_02590 [potC] + C3F35_02595 [potD] (relation type not given).
  Thiamine is linked to the complex of thiQ + thiP + C3F35_08145 [thiB] (relation type not given).
  Fe3+ is linked to the complex of fbpC/C3F35_00115 [afuC]/C3F35_03555 [afuC] + C3F35_00125 [afuB]/C3F35_03550 [afuB]/C3F35_06945 [afuB] + C3F35_00120 [afuA]/C3F35_03560 [afuA]/C3F35_06940 [afuA] (relation type not given).
  Molybdate is linked to the complex of C3F35_04920 [modF] + modC + modB + C3F35_04905 [modA]/C3F35_15555 [modA] (relation type not given).
  L-Cystine is linked to the complex of C3F35_20390 [tcyC] + C3F35_20385 [tcyB] + C3F35_20375 [tcyA] (relation type not given).
  L-Amino acid is linked to the complex of C3F35_14145 [aapP] + C3F35_14150 [aapM] + C3F35_14155 [aapQ] + C3F35_14160 [aapJ] (relation type not given).
  Lipoprotein is linked to the complex of C3F35_02620 [lolD] + C3F35_02615 [lolC_E_F]/C3F35_02625 [lolC_E_F] (relation type not given).
  Putrescine is linked to the complex of C3F35_04290 [potI] + potG + C3F35_04305 [potF] + C3F35_04295 [potH] (relation type not given).
  Lipopolysaccharide is linked to the complex of lptB + C3F35_14490 [lptG] + C3F35_14485 [lptF] (relation type not given).
  Maltose/Maltodextrin is linked to the complex of C3F35_10415 [malK]/C3F35_21990 [msmX] + C3F35_10440 [malG] + C3F35_10430 [malF] + C3F35_10425 [malE] (relation type not given).
  Betaine/Choline/L-Proline is linked to the complex of C3F35_16785 [proV] + C3F35_16780 [proW] + C3F35_16775 [proX] (relation type not given).
  Betaine/Choline/L-Proline is linked to the complex of osmV/C3F35_19525 [opuA] + osmY group (osmY, osmW, C3F35_19520 [opuBD], C3F35_19530 [opuBD]) + osmX/C3F35_19515 [opuC] (relation type not given).
  Galactose oligosaccharide/Cyclomaltodextrin/Maltodextrin is linked to C3F35_10415 [malK]/C3F35_21990 [msmX] (relation type not given).
  L-Valine/L-Leucine/L-Isoleucine is linked to the complex of C3F35_00200 [livF]/C3F35_13345 [livF]/C3F35_20480 [livF] + livG/C3F35_00205 [livG]/C3F35_20485 [livG] + livM/C3F35_00210 [livM]/C3F35_20490 [livM] + C3F35_00215 [livH]/C3F35_13330 [livH]/C3F35_20495 [livH] + livk group (livk, C3F35_00195 [livK], C3F35_13295 [livK], C3F35_20500 [livK]) (relation type not given).
  Melibiose/Raffinose/Isomaltotriose is linked to C3F35_21990 [msmX] (relation type not given).
  Mannitol/D-Sorbitol is linked to C3F35_10415 [malK]/C3F35_21990 [msmX] (relation type not given).
  D-Methionine is linked to the complex of metN/C3F35_01825 [metN] + C3F35_01820 [metI]/C3F35_07530 [metI] + metQ/C3F35_01815 [metQ]/C3F35_11340 [metQ] (relation type not given).
  Urea is linked to the complex of urtE/C3F35_04820 [urtE] + urtD + urtC + urtB + urtA (relation type not given).
  Sucrose/Maltose/alpha,alpha-Trehalose is linked to C3F35_21990 [msmX] (relation type not given).
  Pectate/D-Galacturonate is linked to the complex of C3F35_16105 [togA] + C3F35_16110 [togN] + C3F35_16115 [togM] + C3F35_10225 [togB]/C3F35_16100 [togB] (relation type not given).
  Oligopeptide is linked to the complex of C3F35_21665 [oppF] + oppD + C3F35_21655 [oppC] + C3F35_21650 [oppB] + C3F35_03635 [oppA]/C3F35_21645 [oppA]/C3F35_22035 [oppA] (relation type not given).
  Dipeptide/Heme/5-Aminolevulinate is linked to the complex of dppF + C3F35_10730 [dppD] + C3F35_10735 [dppC] + C3F35_10740 [dppB] + C3F35_10745 [dppA]/C3F35_22880 [dppA]/C3F35_23015 [dppA] (relation type not given).
  alpha,alpha-Trehalose/Maltose is linked to C3F35_10415 [malK] (relation type not given).
  Glutathione is linked to the complex of C3F35_04525 [gsiA] + C3F35_04510 [gsiD] + C3F35_04515 [gsiC] + C3F35_04520 [gsiB] (relation type not given).
  Cellobiose is linked to C3F35_21990 [msmX] (relation type not given).
  alpha-1,5-L-Arabinobiose/alpha-1,5-L-Arabinotriose/alpha-1,5-L-Arabinotetraose is linked to C3F35_21990 [msmX] (relation type not given).
  Chitobiose is linked to C3F35_21990 [msmX] (relation type not given).
  Phospholipid is linked to the complex of C3F35_05860 [mlaF]/C3F35_14565 [mlaF] + C3F35_05855 [mlaE]/C3F35_14570 [mlaE] + C3F35_14580 [mlaC] + mlaD/C3F35_05865 [mlaD] + C3F35_14585 [mlaB] (relation type not given).
  Vitamin B12 is linked to the complex of C3F35_01960 [btuD] + C3F35_01970 [btuC] + C3F35_07720 [btuF] (relation type not given).
  Coelichelin/Fe-enterobactin is linked to the complex of C3F35_05645 [fepB] + C3F35_05655 [fepD] + C3F35_05665 [fepC] + C3F35_05660 [fepG] (relation type not given).
  Fe(III)hydroxamate is linked to the complex of C3F35_07750 [fhuD] + C3F35_07745 [fhuB] + C3F35_07755 [fhuC] (relation type not given).
  D-Glucose/D-Mannose is linked to C3F35_21990 [msmX] (relation type not given).
  Zinc cation is linked to the complex of C3F35_20795 [znuC] + C3F35_20790 [znuB] + C3F35_20800 [znuA] (relation type not given).
  L-Arabinose is linked to the complex of araG + araH + C3F35_20575 [araF] (relation type not given).
  Methyl beta-D-galactoside is linked to the complex of C3F35_19410 [mglA] + C3F35_19415 [mglC] + C3F35_19405 [mglB] (relation type not given).
  D-Xylose is linked to the complex of C3F35_10900 [xylG] + C3F35_10905 [xylH] + xylF (relation type not given).
  AI-2/D-Ribose/D-Xylose is linked to the complex of C3F35_10150 [rbsA]/C3F35_11835 [rbsA] + C3F35_10155 [rbsC]/C3F35_11840 [rbsC] + C3F35_10160 [rbsB]/C3F35_11845 [rbsB] (relation type not given).
  D-Galactofuranose is linked to the complex of C3F35_09445 [ytfQ] + C3F35_09440 [ytfR] + C3F35_09430 [ytfT]/C3F35_09435 [ytfT] (relation type not given).
  D-Rhamnose is linked to the complex of C3F35_12185 [rhaT] + C3F35_12175 [rhaQ] + C3F35_12180 [rhaP] + rhaS (relation type not given).
  Erythritol is linked to the complex of C3F35_05705 [eryE] + C3F35_05710 [eryF] + C3F35_05695 [eryG] (relation type not given).
  AI-2 is linked to the complex of C3F35_15045 [lsrA] + C3F35_15055 [lsrD] + C3F35_15050 [lsrC] + C3F35_15060 [lsrB] (relation type not given).
  sn-Glycerol 3-phosphate is linked to the complex of ugpC + C3F35_13365 [ugpE] + C3F35_13360 [ugpA] + C3F35_13350 [ugpB] (relation type not given).

## Genes
  C3F35_18295: sulfate ABC transporter substrate-binding protein [K02048]
  C3F35_12260: sulfate ABC transporter substrate-binding protein [K23163]
  C3F35_18300: sulfate/thiosulfate ABC transporter permease CysT [K02046]
  cysW (C3F35_18305): sulfate ABC transporter permease subunit CysW [K02047]
  C3F35_18310: sulfate/thiosulfate ABC transporter ATP-binding protein CysA [K02045; EC 7.3.2.3]
  C3F35_21485: nitrate ABC transporter substrate-binding protein [K15576]
  ntrB (C3F35_21490): nitrate ABC transporter, permease protein [K15577]
  C3F35_21495: ABC transporter ATP-binding protein [K15578; EC 7.3.2.4]
  C3F35_06915: taurine ABC transporter substrate-binding protein [K15551]
  C3F35_06905: taurine transporter subunit [K15552]
  tauB (C3F35_06910): taurine transporter ATP-binding subunit [K10831; EC 7.6.2.7]
  C3F35_03780: aliphatic sulfonate ABC transporter substrate-binding protein [K15553]
  C3F35_03790: aliphatic sulfonate ABC transporter permease SsuC [K15554]
  C3F35_03795: aliphatic sulfonates ABC transporter ATP-binding protein [K15555; EC 7.6.2.14]
  C3F35_04905: molybdate ABC transporter substrate-binding protein [K02020]
  C3F35_15555: molybdenum ABC transporter substrate-binding protein [K02020]
  modB (C3F35_04900): molybdate ABC transporter permease subunit [K02018]
  modC (C3F35_04895): molybdenum ABC transporter ATP-binding protein ModC [K02017; EC 7.3.2.5]
  C3F35_04920: molybdate ABC transporter ATP-binding protein ModF [K05776]
  C3F35_00120: ABC transporter substrate-binding protein [K02012]
  C3F35_03560: ABC transporter substrate-binding protein [K02012]
  C3F35_06940: hypothetical protein [K02012]
  C3F35_00125: ABC transporter permease [K02011]
  C3F35_03550: ABC transporter permease [K02011]
  C3F35_06945: iron ABC transporter permease [K02011]
  C3F35_00115: ABC transporter substrate-binding protein [K02010; EC 7.2.2.7]
  C3F35_03555: ABC transporter ATP-binding protein [K02010; EC 7.2.2.7]
  fbpC (C3F35_06950): ABC transporter ATP-binding protein [K02010; EC 7.2.2.7]
  C3F35_08145: thiamine ABC transporter substrate binding subunit [K02064]
  thiP (C3F35_08150): thiamine/thiamine pyrophosphate ABC transporter permease ThiP [K02063]
  thiQ (C3F35_08155): thiamine ABC transporter ATP-binding protein [K02062; EC 7.6.2.15]
  C3F35_02595: spermidine/putrescine ABC transporter substrate-binding protein PotD [K11069]
  C3F35_02590: spermidine/putrescine ABC transporter permease PotC [K11070]
  C3F35_02585: spermidine/putrescine ABC transporter permease PotB [K11071]
  C3F35_02580: spermidine/putrescine ABC transporter ATP-binding protein PotA [K11072; EC 7.6.2.11]
  C3F35_04305: spermidine/putrescine ABC transporter substrate-binding protein PotF [K11073]
  C3F35_04290: putrescine ABC transporter permease PotI [K11074]
  C3F35_04295: putrescine ABC transporter permease PotH [K11075]
  potG (C3F35_04300): polyamine ABC transporter ATP-binding protein [K11076; EC 7.6.2.16]
  C3F35_16775: proline/glycine betaine ABC transporter substrate-binding protein ProX [K02002]
  C3F35_16780: proline/glycine betaine ABC transporter permease ProW [K02001]
  C3F35_16785: proline/glycine betaine ABC transporter ATP-binding protein ProV [K02000; EC 7.6.2.9]
  osmX (C3F35_01240): osmoprotectant ABC transporter substrate-binding protein OsmX [K05845]
  C3F35_19515: ABC transporter substrate-binding protein [K05845]
  osmY (C3F35_01235): osmoprotectant ABC transporter permease OsmY [K05846]
  osmW (C3F35_01245): osmoprotectant ABC transporter permease OsmW [K05846]
  C3F35_19520: osmoprotectant uptake system permease [K05846]
  C3F35_19530: osmoprotectant uptake system permease [K05846]
  osmV (C3F35_01250): osmoprotectant ABC transporter ATP-binding protein OsmV [K05847; EC 7.6.2.9]
  C3F35_19525: ABC transporter ATP-binding protein [K05847; EC 7.6.2.9]
  C3F35_10425: maltose/maltodextrin ABC transporter substrate-binding protein MalE [K10108]
  C3F35_10430: maltose ABC transporter permease MalF [K10109]
  C3F35_10440: maltose ABC transporter permease MalG [K10110]
  C3F35_10415: maltose/maltodextrin ABC transporter ATP-binding protein MalK [K10111; EC 7.5.2.-]
  C3F35_21990: ABC transporter ATP-binding protein [K10112; EC 7.5.2.-]
  C3F35_10225: sugar ABC transporter substrate-binding protein [K10192]
  C3F35_16100: carbohydrate ABC transporter substrate-binding protein [K10192]
  C3F35_16115: sugar ABC transporter permease [K10193]
  C3F35_16110: carbohydrate ABC transporter permease [K10194]
  C3F35_16105: ABC transporter ATP-binding protein [K10195]
  C3F35_14580: phospholipid-binding protein MlaC [K07323]
  C3F35_05865: MCE family protein [K02067]
  mlaD (C3F35_14575): outer membrane lipid asymmetry maintenance protein MlaD [K02067]
  C3F35_05855: ABC transporter permease [K02066]
  C3F35_14570: ABC transporter permease [K02066]
  C3F35_14585: STAS domain-containing protein [K07122]
  C3F35_05860: ABC transporter ATP-binding protein [K02065]
  C3F35_14565: phospholipid ABC transporter ATP-binding protein MlaF [K02065]
  C3F35_10160: transcriptional regulator [K10439]
  C3F35_11845: ribose ABC transporter substrate-binding protein RbsB [K10439]
  C3F35_10155: ribose ABC transporter permease [K10440]
  C3F35_11840: ribose ABC transporter permease [K10440]
  C3F35_10150: sugar ABC transporter ATP-binding protein [K10441; EC 7.5.2.7]
  C3F35_11835: ribose ABC transporter ATP-binding protein RbsA [K10441; EC 7.5.2.7]
  C3F35_11830: D-ribose pyranase [K06726; EC 5.4.99.62]
  C3F35_20575: arabinose ABC transporter substrate-binding protein [K10537]
  araH (C3F35_20585): L-arabinose ABC transporter permease AraH [K10538]
  araG (C3F35_20580): L-arabinose ABC transporter ATP-binding protein AraG [K10539; EC 7.5.2.12]
  C3F35_09445: sugar ABC transporter substrate-binding protein [K23508]
  C3F35_09430: sugar ABC transporter permease YjfF [K23509]
  C3F35_09435: ABC transporter permease [K23509]
  C3F35_09440: sugar ABC transporter ATP-binding protein [K10820; EC 7.5.2.9]
  C3F35_19405: galactose/glucose ABC transporter substrate-binding protein MglB [K10540]
  C3F35_19415: galactose/methyl galactoside ABC transporter permease MglC [K10541]
  C3F35_19410: galactose/methyl galactoside ABC transporter ATP-binding protein MglA [K10542; EC 7.5.2.11]
  xylF (C3F35_10895): D-xylose ABC transporter substrate-binding protein [K10543]
  C3F35_10905: sugar ABC transporter permease [K10544]
  C3F35_10900: D-xylose ABC transporter ATP-binding protein [K10545; EC 7.5.2.10]
  rhaS (C3F35_12190): rhamnose ABC transporter substrate-binding protein [K10559]
  C3F35_12180: ABC transporter permease [K10560]
  C3F35_12175: ABC transporter permease [K10561]
  C3F35_12185: D-xylose ABC transporter ATP-binding protein [K10562; EC 7.5.2.-]
  C3F35_05695: D-ribose ABC transporter substrate-binding protein [K17202]
  C3F35_05710: ABC transporter permease [K17203]
  C3F35_05705: sugar ABC transporter ATP-binding protein [K17204]
  C3F35_13350: sn-glycerol-3-phosphate ABC transporter substrate-binding protein UgpB [K05813]
  C3F35_13360: sn-glycerol-3-phosphate ABC transporter permease UgpA [K05814]
  C3F35_13365: sn-glycerol-3-phosphate ABC transporter permease UgpE [K05815]
  ugpC (C3F35_13370): sn-glycerol-3-phosphate ABC transporter ATP-binding protein UgpC [K05816; EC 7.6.2.10]
  C3F35_11725: phosphate ABC transporter substrate-binding protein PstS [K02040]
  pstC (C3F35_11720): phosphate ABC transporter permease subunit PstC [K02037]
  pstA (C3F35_11715): phosphate ABC transporter, permease protein PstA [K02038]
  C3F35_11710: phosphate ABC transporter ATP-binding protein [K02036; EC 7.3.2.1]
  phnD (C3F35_10070): phosphonate ABC transporter substrate-binding protein [K02044]
  phnE (C3F35_10080): phosphonate ABC transporter, permease protein PhnE [K02042]
  phnC (C3F35_10065): phosphonate ABC transporter ATP-binding protein [K02041; EC 7.3.2.2]
  C3F35_16050: ABC transporter substrate-binding protein [K10013]
  C3F35_18860: lysine/arginine/ornithine ABC transporter substrate-binding protein ArgT [K10013]
  C3F35_22810: ABC transporter substrate-binding protein [K10013]
  C3F35_18875: amino acid ABC transporter permease [K10015]
  C3F35_18870: histidine ABC transporter permease HisQ [K10016]
  C3F35_18880: histidine ABC transporter ATP-binding protein HisP [K10017; EC 7.4.2.1]
  C3F35_18865: histidine ABC transporter substrate-binding protein HisJ [K10014]
  C3F35_04645: glutamine ABC transporter substrate-binding protein GlnH [K10036]
  C3F35_04650: glutamine ABC transporter permease GlnP [K10037]
  glnQ (C3F35_04655): glutamine ABC transporter ATP-binding protein [K10038; EC 7.4.2.1]
  C3F35_04265: arginine ABC transporter substrate-binding protein [K09996]
  C3F35_04250: arginine ABC transporter substrate-binding protein [K09997]
  artM (C3F35_04260): arginine transporter permease subunit ArtM [K09998]
  C3F35_04255: arginine transporter permease subunit ArtQ [K09999]
  C3F35_04245: arginine ABC transporter ATP-binding protein ArtP [K10000; EC 7.4.2.1]
  C3F35_05365: amino acid ABC transporter substrate-binding protein [K10001]
  C3F35_05375: amino acid ABC transporter permease [K10002]
  C3F35_05370: amino acid ABC transporter permease [K10003]
  artP (C3F35_05380): amino acid ABC transporter ATP-binding protein [K10004; EC 7.4.2.1]
  C3F35_14160: amino acid ABC transporter substrate-binding protein [K09969]
  C3F35_14155: amino acid ABC transporter permease [K09970]
  C3F35_14150: amino acid ABC transporter permease [K09971]
  C3F35_14145: amino acid ABC transporter ATP-binding protein [K09972; EC 7.4.2.1]
  C3F35_20375: cystine ABC transporter substrate-binding protein [K02424]
  C3F35_20385: amino acid ABC transporter permease [K10009]
  C3F35_20390: L-cystine ABC transporter ATP-binding protein YecC [K10010; EC 7.4.2.1]
  C3F35_00195: branched-chain amino acid ABC transporter substrate-binding protein [K01999]
  C3F35_13295: branched-chain amino acid ABC transporter substrate-binding protein [K01999]
  livk (C3F35_13325): high-affinity branched-chain amino acid ABC transporter substrate-binding protein LivK [K01999]
  C3F35_20500: branched-chain amino acid ABC transporter substrate-binding protein [K01999]
  C3F35_00215: branched-chain amino acid ABC transporter permease [K01997]
  C3F35_13330: high-affinity branched-chain amino acid ABC transporter permease LivH [K01997]
  C3F35_20495: branched-chain amino acid ABC transporter permease [K01997]
  C3F35_00210: ABC transporter ATP-binding protein [K01998]
  livM (C3F35_13335): high-affinity branched-chain amino acid ABC transporter permease LivM [K01998]
  C3F35_20490: high-affinity branched-chain amino acid ABC transporter permease LivM [K01998]
  C3F35_00205: ABC transporter ATP-binding protein [K01995]
  livG (C3F35_13340): ABC transporter ATP-binding protein [K01995]
  C3F35_20485: ABC transporter ATP-binding protein [K01995]
  C3F35_00200: ABC transporter ATP-binding protein [K01996]
  C3F35_13345: high-affinity branched-chain amino acid ABC transporter ATP-binding protein LivF [K01996]
  C3F35_20480: ABC transporter ATP-binding protein [K01996]
  C3F35_01815: methionine ABC transporter substrate-binding protein [K02073]
  metQ (C3F35_07535): MetQ/NlpA family lipoprotein [K02073]
  C3F35_11340: lipoprotein NlpA [K02073]
  C3F35_01820: ABC transporter permease [K02072]
  C3F35_07530: D-methionine ABC transporter permease MetI [K02072]
  C3F35_01825: methionine ABC transporter ATP-binding protein [K02071]
  metN (C3F35_07525): D-methionine ABC transporter, ATP-binding protein [K02071]
  urtA (C3F35_00790): urea ABC transporter substrate-binding protein [K11959]
  urtB (C3F35_00785): urea ABC transporter permease subunit UrtB [K11960]
  urtC (C3F35_00780): urea ABC transporter permease subunit UrtC [K11961]
  urtD (C3F35_00775): urea ABC transporter ATP-binding protein UrtD [K11962]
  urtE (C3F35_00770): urea ABC transporter ATP-binding subunit UrtE [K11963]
  C3F35_04820: ABC transporter ATP-binding protein [K11963]
  C3F35_03635: oligopeptide ABC transporter substrate-binding protein OppA [K15580]
  C3F35_21645: oligopeptide ABC transporter substrate-binding protein OppA [K15580]
  C3F35_22035: oligopeptide ABC transporter substrate-binding protein OppA [K15580]
  C3F35_21650: oligopeptide ABC transporter permease OppB [K15581]
  C3F35_21655: oligopeptide ABC transporter permease OppC [K15582]
  oppD (C3F35_21660): oligopeptide ABC transporter ATP-binding protein OppD [K15583]
  C3F35_21665: oligopeptide ABC transporter ATP-binding protein OppF [K10823]
  C3F35_10745: ABC transporter substrate-binding protein [K12368]
  C3F35_22880: ABC transporter substrate-binding protein [K12368]
  C3F35_23015: ABC transporter substrate-binding protein [K12368]
  C3F35_10740: dipeptide ABC transporter permease DppB [K12369]
  C3F35_10735: dipeptide ABC transporter permease DppC [K12370]
  C3F35_10730: dipeptide ABC transporter ATP-binding protein [K12371]
  dppF (C3F35_10725): dipeptide ABC transporter ATP-binding protein [K12372]
  C3F35_21915: peptide ABC transporter substrate-binding protein SapA [K19226]
  C3F35_21910: peptide ABC transporter permease SapB [K19227]
  C3F35_21905: peptide ABC transporter permease SapC [K19228]
  C3F35_21900: peptide ABC transporter ATP-binding protein SapD [K19229]
  C3F35_21895: peptide ABC transporter ATP-binding protein SapF [K19230]
  C3F35_04520: glutathione ABC transporter substrate-binding protein GsiB [K13889]
  C3F35_04515: glutathione ABC transporter permease GsiC [K13890]
  C3F35_04510: glutathione ABC transporter permease GsiD [K13891]
  C3F35_04525: glutathione ABC transporter ATP-binding protein GsiA [K13892]
  C3F35_19280: ABC transporter substrate-binding protein [K13893]
  C3F35_19275: microcin ABC transporter permease [K13894]
  C3F35_19270: microcin ABC transporter permease [K13895]
  C3F35_19265: microcin C ABC transporter ATP-binding protein YejF [K13896]
  C3F35_05645: Fe2+-enterobactin ABC transporter substrate-binding protein [K23185]
  C3F35_05655: iron-enterobactin transporter [K23186]
  C3F35_05660: iron-enterobactin transporter permease [K23187]
  C3F35_05665: iron-enterobactin transporter ATP-binding protein [K23188; EC 7.2.2.17, 7.2.2.-]
  C3F35_07750: iron-hydroxamate transporter substrate-binding subunit [K23227]
  C3F35_07745: Fe(3+)-hydroxamate ABC transporter permease FhuB [K23228]
  C3F35_07755: iron-hydroxamate transporter ATP-binding subunit [K10829; EC 7.2.2.16]
  C3F35_07720: vitamin B12 ABC transporter substrate-binding protein BtuF [K06858]
  C3F35_01970: vitamin B12 ABC transporter permease BtuC [K06073]
  C3F35_01960: vitamin B12 ABC transporter ATP-binding protein BtuD [K06074; EC 7.6.2.8]
  C3F35_20800: zinc ABC transporter substrate-binding protein [K09815]
  C3F35_20790: zinc ABC transporter permease [K09816]
  C3F35_20795: zinc ABC transporter ATP-binding protein ZnuC [K09817; EC 7.2.2.20]
  C3F35_15060: autoinducer 2 ABC transporter substrate-binding protein LsrB [K10555]
  C3F35_15050: autoinducer 2 ABC transporter permease LsrC [K10556]
  C3F35_15055: autoinducer 2 import system permease LsrD [K10557]
  C3F35_15045: autoinducer 2 ABC transporter ATP-binding protein LsrA [K10558]
  C3F35_08770: sugar transporter [K10107]
  C3F35_08760: ABC transporter [K09688]
  C3F35_08765: ABC transporter ATP-binding protein [K09689; EC 7.6.2.12]
  C3F35_02615: lipoprotein-releasing ABC transporter permease subunit LolE [K09808]
  C3F35_02625: lipoprotein-releasing system transmembrane subunit LolC [K09808]
  C3F35_02620: lipoprotein-releasing system ATP-binding protein LolD [K09810; EC 7.6.2.-]
  C3F35_14485: LPS export ABC transporter permease LptF [K07091]
  C3F35_14490: LPS export ABC transporter permease LptG [K11720]
  lptB (C3F35_14535): LPS export ABC transporter ATP-binding protein [K06861; EC 7.5.2.5]
  C3F35_13285: cell division protein FtsX [K09811]
  ftsE (C3F35_13280): cell division ATP-binding protein FtsE [K09812]
  C3F35_03900: lipid A ABC transporter ATP-binding protein/permease MsbA [K11085; EC 7.5.2.6]
  C3F35_06505: multidrug ABC transporter permease/ATP-binding protein [K18889]
  C3F35_06500: multidrug ABC transporter permease/ATP-binding protein [K18890]
  C3F35_02435: ABC transporter ATP-binding protein [K12541]
  C3F35_17275: type I secretion system permease/ATPase [K12541]
  C3F35_04025: cysteine/glutathione ABC transporter ATP-binding protein/permease CydC [K16012]
  C3F35_04020: thiol reductant ABC exporter subunit CydD [K16013]
  C3F35_04075: macrolide ABC transporter ATP-binding protein/permease MacB [K05685; EC 7.6.2.-]
  C3F35_19180: multidrug ABC transporter permease/ATP-binding protein [K06159]

Name of this pathway: ABC transporters - Leclercia sp. LSNIH3
KEGG pathway leh02010
Class: Environmental Information Processing > Membrane transport

The ATP-binding cassette (ABC) transporters form one of the largest known protein families, and are widespread in bacteria, archaea, and eukaryotes. They couple ATP hydrolysis to active transport of a wide variety of substrates such as ions, sugars, lipids, sterols, peptides, proteins, and drugs. The structure of a prokaryotic ABC transporter usually consists of three components; typically two integral membrane proteins each having six transmembrane segments, two peripheral proteins that bind and hydrolyze ATP, and a periplasmic (or lipoprotein) substrate-binding protein. Many of the genes for the three components form operons as in fact observed in many bacterial and archaeal genomes. On the other hand, in a typical eukaryotic ABC transporter, the membrane spanning protein and the ATP-binding protein are fused, forming a multi-domain protein with the membrane-spanning domain (MSD) and the nucleotide-binding domain (NBD).
